AGORA2 Staphylococcus aureus M0900: Nucleotide salvage pathway
Organism: Staphylococcus aureus M0900
4 reactions and 4 genes.

- Adenine + 5-Phospho-alpha-D-ribose 1-diphosphate → AMP + Diphosphate in the cytosol. Adenine Phosphoribosyltransferase (EC 2.4.2.7, 2.4.2.8), encoded by B469_RS12150.
- Guanine + 5-Phospho-alpha-D-ribose 1-diphosphate → GMP + Diphosphate in the cytosol. Guanine Phosphoribosyltransferase (EC 2.4.2.22, 2.4.2.7, 2.4.2.8), encoded by B469_RS06180.
- Hypoxanthine + 5-Phospho-alpha-D-ribose 1-diphosphate → IMP + Diphosphate in the cytosol. Hypoxanthine Phosphoribosyltransferase (Hypoxanthine) (EC 2.4.2.8), encoded by B469_RS06180.
- 5-Phospho-alpha-D-ribose 1-diphosphate + uracil → Diphosphate + UMP in the cytosol. uracil phosphoribosyltransferase (EC 2.4.2.9), encoded by B469_RS09760 and (B469_RS14590 or B469_RS09760).